Cardiolipin Biosynthesis CL(22:5(7Z,10Z,13Z,16Z,19Z)/18:0/18:1(9Z)/16:0) (SMP0319444)

Organism: Mus musculus
Category: Metabolite Pathway / Metabolic

Description:
Cardiolipin (CL) is an important component of the inner mitochondrial membrane where it constitutes about 20% of the total lipid composition. It is essential for the optimal function of numerous enzymes that are involved in mitochondrial energy metabolism (Wikipedia). Cardiolipin biosynthesis occurs mainly in the mitochondria, but there also exists an alternative synthesis route for CDP-diacylglycerol that takes place in the endoplasmic reticulum. This second route may supplement this pathway. All membrane-localized enzymes are coloured dark green in the image. First, dihydroxyacetone phosphate (or glycerone phosphate) from glycolysis is used by the cytosolic enzyme glycerol-3-phosphate dehydrogenase [NAD(+)] to synthesize sn-glycerol 3-phosphate. Second, the mitochondrial outer membrane enzyme glycerol-3-phosphate acyltransferase esterifies an acyl-group to the sn-1 position of sn-glycerol 3-phosphate to form 1-acyl-sn-glycerol 3-phosphate (lysophosphatidic acid or LPA). Third, the enzyme 1-acyl-sn-glycerol-3-phosphate acyltransferase converts LPA into phosphatidic acid (PA or 1,2-diacyl-sn-glycerol 3-phosphate) by esterifying an acyl-group to the sn-2 position of the glycerol backbone. PA is then transferred to the inner mitochondrial membrane to continue cardiolipin synthesis. Fourth, magnesium-dependent phosphatidate cytidylyltransferase catalyzes the conversion of PA into CDP-diacylglycerol. Fifth, CDP-diacylglycerol--glycerol-3-phosphate 3-phosphatidyltransferase synthesizes phosphatidylglycerophosphate (PGP). Sixth, phosphatidylglycerophosphatase and protein-tyrosine phosphatase dephosphorylates PGP to form phosphatidylglycerol (PG). Last, cardiolipin synthase catalyzes the synthesis of cardiolipin by transferring a phosphatidyl group from a second CDP-diacylglycerol to PG. It requires a divalent metal cation cofactor.

References:
PMID 3027100, PMID 3755721, PMID 3015943, PMID 1721057, PMID 16682971, PMID 16141072